# Cardiolipin Biosynthesis CL(18:2(9Z,11Z)/16:1(9Z)/16:0/18:1(9Z)) (PW299631)

Organism: Mus musculus
Category: Metabolic
Propagated by homology from PW218141

## Reactions among these elements
1. Dihydroxyacetone phosphate + NADH => Glycerol 3-phosphate + NAD; catalyst: Glycerol-3-phosphate dehydrogenase [NAD(+)], cytoplasmic (Gpd1)

## Proteins
Glycerol-3-phosphate dehydrogenase [NAD(+)], cytoplasmic (Gpd1, P13707); Glycerol-3-phosphate dehydrogenase [NAD(+)], cytoplasmic (Gpd1, Q5DTS5); 1-Acyl-sn-glycerol-3-phosphate acyltransferase epsilon (Agpat5, Q9D1E8); 1-acyl-sn-glycerol-3-phosphate acyltransferase epsilon (Agpat5, Q8CGN6); Phosphatidate cytidylyltransferase 2 (Cds2, Q99L43); Phosphatidate cytidylyltransferase 2 (Cds2, Q6NSU1); CDP-diacylglycerol--glycerol-3-phosphate 3-phosphatidyltransferase, mitochondrial (Pgs1, Q8BHF7); CDP-diacylglycerol--glycerol-3-phosphate 3-phosphatidyltransferase, mitochondrial (Pgs1, Q8R4R7); Phosphatidylglycerophosphatase and protein-tyrosine phosphatase 1 (Ptpmt1, Q66GT5); Phosphatidylglycerophosphatase and protein-tyrosine phosphatase 1 (Ptpmt1, Q9D622); Glycerol-3-phosphate acyltransferase; Cardiolipin synthase

## Genes in the diagram
Gpam, Crls1

## Metabolites
(9Z,11Z)-Octadecadienoyl-CoA; CDP-DG(16:0/18:1(9Z)); Coenzyme A; Cytidine monophosphate; Cytidine triphosphate; Dihydroxyacetone phosphate; Glycerol 3-phosphate; Hydrogen Ion; NAD; NADH; Palmitoleyl-CoA; PG(16:0/16:0); Phosphate; Pyrophosphate; Water

## Summary
Cardiolipin (CL) is an important component of the inner mitochondrial membrane where it constitutes about 20% of the total lipid composition. It is essential for the optimal function of numerous enzymes that are involved in mitochondrial energy metabolism (Wikipedia). Cardiolipin biosynthesis occurs mainly in the mitochondria, but there also exists an alternative synthesis route for CDP-diacylglycerol that takes place in the endoplasmic reticulum. This second route may supplement this pathway. All membrane-localized enzymes are coloured dark green in the image. First, dihydroxyacetone phosphate (or glycerone phosphate) from glycolysis is used by the cytosolic enzyme glycerol-3-phosphate dehydrogenase [NAD(+)] to synthesize sn-glycerol 3-phosphate. Second, the mitochondrial outer membrane enzyme glycerol-3-phosphate acyltransferase esterifies an acyl-group to the sn-1 position of sn-glycerol 3-phosphate to form 1-acyl-sn-glycerol 3-phosphate (lysophosphatidic acid or LPA). Third, the enzyme 1-acyl-sn-glycerol-3-phosphate acyltransferase converts LPA into phosphatidic acid (PA or 1,2-diacyl-sn-glycerol 3-phosphate) by esterifying an acyl-group to the sn-2 position of the glycerol backbone. PA is then transferred to the inner mitochondrial membrane to continue cardiolipin synthesis. Fourth, magnesium-dependent phosphatidate cytidylyltransferase catalyzes the conversion of PA into CDP-diacylglycerol. Fifth, CDP-diacylglycerol--glycerol-3-phosphate 3-phosphatidyltransferase synthesizes phosphatidylglycerophosphate (PGP). Sixth, phosphatidylglycerophosphatase and protein-tyrosine phosphatase dephosphorylates PGP to form phosphatidylglycerol (PG). Last, cardiolipin synthase catalyzes the synthesis of cardiolipin by transferring a phosphatidyl group from a second CDP-diacylglycerol to PG. It requires a divalent metal cation cofactor.